One subsystem of 199.901 (emmamglass/PATHGENN), a genome-scale metabolic model of Campylobacter concisus: 4 reactions and 4 genes.
The model file names no subsystems; reactions are grouped by the subsystem or pathway that their identifiers have in BiGG, VMH, KEGG or MetaCyc, so a group may be only a fragment of its pathway.
Gene identifiers with a prefix, such as deo:CAY53_10930, appear to be sequence matches in KEGG and can belong to other species.

reaction | equation | compartment | EC | gene rule | PMID
UDP glucuronic epimerase | UDPglucuronate <-> UDPgalacturonate | cytosol | 5.1.3.6 | deo:CAY53_10930 or cco:CCC13826_0468 | -
Udp-Glucuronate Decarboxylase | H+ + UDPglucuronate -> UDP-xylose + CO2 | cytosol | 4.1.1.35 | hmr:Hipma_1654 | -
maltose glucohydrolase | Maltose + H2O <-> 2 ALPHA-D-GLUCOSE | cytosol | 3.2.1.20 | lan:Lacal_0669 | -
R06088 | H2O + Sucrose <-> FRUCTOSE + ALPHA-D-GLUCOSE | cytosol | 3.2.1.20, 3.2.1.26, 3.2.1.48 | lan:Lacal_0669 | -

Subsystem: Starch and sucrose metabolism